A KEGG organism pathway
Organism: Mycobacteroides abscessus subsp. bolletii 50594 (Prokaryotes > Bacteria > Actinomycetota > Mycobacteroides)
The steps and any description are KEGG's general ones. This genome's genes are matched to them by orthology.

Reactions:
  Chorismate <=> Isochorismate (R01717, EC 5.4.4.2). Catalysed by isochorismate synthase: MASS_3564.
  (2S,3S)-2,3-Dihydro-2,3-dihydroxybenzoate => 2,3-Dihydroxybenzoate. (2S,3S)-2,3-Dihydro-2,3-dihydroxybenzoate + NAD+ <=> 2,3-Dihydroxybenzoate + NADH + H+ (R01505, EC 1.3.1.28). Catalysed by 2,3-dihydro-2,3-dihydroxybenzoate dehydrogenase: MASS_0297.
  2,3-Dihydroxybenzoate => Enterochelin. 6 ATP + 3 2,3-Dihydroxybenzoate + 3 L-Serine <=> Enterochelin + 6 AMP + 6 Diphosphate (R07644, EC 6.3.2.14). Catalysed by enterobactin synthetase component D / holo-[acyl-carrier protein] synthase: MASS_3057.
  Isochorismate => Salicylate. Isochorismate <=> Salicylate + Pyruvate (R06602, EC 4.2.99.21). Catalysed by salicylate synthetase: MASS_2175.

Other genes on the map:
  MASS_2177: mycobactin-specific salicyl-AMP ligase [K04787; EC 6.3.2.-]
  MASS_2047: phenyloxazoline synthase MbtB [K04788]
  MASS_2045: putative non-ribosomal peptide synthetase MbtE [K04789]
  MASS_2178: linear gramicidin synthetase subunit D [K04789]
  MASS_2043: polyketide synthase MbtC [K04790]
  MASS_2042: polyketide synthase MbtD [K04791]
  MASS_2046: non-ribosomal peptide synthetase MbtF [K04792]
  MASS_2179: L-lysine 6-monooxygenase mbtG [K04793]

This pathway is Biosynthesis of siderophore group nonribosomal peptides - Mycobacteroides abscessus subsp. bolletii 50594.
KEGG pathway mabb01053
Class: Metabolism > Metabolism of terpenoids and polyketides
